One subsystem of 857099.9 (emmamglass/PATHGENN), a genome-scale metabolic model of Streptococcus mutans OMZ175: 11 reactions and 12 genes.
The model file names no subsystems; reactions are grouped by the subsystem or pathway that their identifiers have in BiGG, VMH, KEGG or MetaCyc, so a group may be only a fragment of its pathway.
Gene identifiers with a prefix, such as rmr:Rmar_0925, appear to be sequence matches in KEGG and can belong to other species.

reaction | equation | compartment | EC | gene rule | PMID
chitobiose N-acetylglucosaminohydrolase | Chitobiose + H2O <=> 2 N-Acetyl-beta-D-glucosamine | cytosol | 3.2.1.52 | rmr:Rmar_0925 or aswu:HUW51_05890 | -
N-Acetyl-D-glucosamine 6-phosphate 2-epimerase | N-Acetyl-D-glucosamine 6-phosphate <=> N-Acetylmannosamine 6-phosphate | cytosol | 5.1.3.9 | lbo:LBWT_22030 | -
UDP-N-acetylmuramate:NADP+ oxidoreductase | NADP + UDP-MurNAc <=> NADPH + H+ + UDP-N-acetylglucosamine enolpyruvate | cytosol | 1.1.1.158, 1.3.1.98 | smj:SMULJ23_1057 | -
UDP-N-acetylmuramate:NADP+ oxidoreductase | UDP-MurNAc + NAD <=> NADH + H+ + UDP-N-acetylglucosamine enolpyruvate | cytosol | 1.1.1.158, 1.3.1.98 | smj:SMULJ23_1057 | -
N-Acetyl-D-glucosamine-6-phosphate amidohydrolase | H2O + N-Acetyl-D-glucosamine 6-phosphate <=> Acetate + D-Glucosamine phosphate | cytosol | 3.5.1.25 | smu:SMU_435 | -
D-Glucosamine-6-Phosphate Aminohydrolase (Ketol Isomerizing) | D-Glucosamine phosphate + H2O <=> NH3 + 6-O-phosphonato-beta-D-fructofuranose | cytosol | 3.5.99.6 | smc:SmuNN2025_1351 | -
Phosphoglucosamine Mutase | D-Glucosamine phosphate <=> D-Glucosamine1-phosphate | cytosol | 5.4.2.10 | smut:SMUGS5_06365 | -
Glucosamine-1-Phosphate N-Acetyltransferase | D-Glucosamine1-phosphate + Acetyl-CoA => CoA + H+ + N-Acetyl-D-glucosamine1-phosphate | cytosol | 2.3.1.157 | smu:SMU_1635 | -
Udp-N-Acetylglucosamine Diphosphorylase | N-Acetyl-D-glucosamine1-phosphate + UTP <=> PPi + UDP-N-acetylglucosamine | cytosol | 2.7.7.23 | smu:SMU_1635 | -
Phosphoenolpyruvate:Udp-N-Acetyl-D-Glucosamine 1-Carboxyvinyl-Transferase | UDP-N-acetylglucosamine + Phosphoenolpyruvate => UDP-N-acetylglucosamine enolpyruvate + Phosphate | cytosol | 2.5.1.7 | sox:TM7x_02965 or smu:SMU_1525 or smc:SmuNN2025_0538 | -
UDP-N-acetyl-D-glucosamine 2-epimerase | UDP-N-acetylglucosamine <=> UDP-N-acetyl-D-mannosamine | cytosol | 5.1.3.14 | smu:SMU_1437 | -

Subsystem: Amino sugar and nucleotide sugar metabolism